# Naphthalene degradation - Geobacillus sp. C56-T3
KEGG pathway gct00626
Organism: Geobacillus sp. C56-T3 (Prokaryotes > Bacteria > Bacilli > Geobacillus)
Derived from the reference map by orthology, which does not show that the pathway is active here.
Class: Metabolism > Xenobiotics biodegradation and metabolism

Reactions
1-Hydroxymethylnaphthalene => 1-Naphthaldehyde. 1-Hydroxymethylnaphthalene + NAD+ <=> 1-Naphthaldehyde + NADH + H+ (R06917, EC 1.1.1.1). Catalysed by S-(hydroxymethyl)glutathione dehydrogenase / alcohol dehydrogenase: GC56T3_0718; alcohol dehydrogenase, propanol-preferring: GC56T3_2812.
(2-Naphthyl)methanol => 2-Naphthaldehyde. (2-Naphthyl)methanol + NAD+ <=> 2-Naphthaldehyde + NADH + H+ (R06927, EC 1.1.1.1). Catalysed by S-(hydroxymethyl)glutathione dehydrogenase / alcohol dehydrogenase: GC56T3_0718; alcohol dehydrogenase, propanol-preferring: GC56T3_2812.
